5'-deoxyadenosine degradation II in an organism or community that the file does not name
Subsystem of C_acetobutylicum (DriesClose/Validation-PaRMMoSaHN), a genome-scale metabolic model of an organism or community that the file does not name. It holds 4 reactions and 1 gene.

- H2O + S-Adenosyl-homocysteine <-> Adenine + S-Ribosylhomocysteine in the cytosol. S-Adenosyl-L-homocysteine homocysteinylribohydrolase (EC 3.2.2.9), encoded by BCPNCO_10870.
- H2O + 5-Methylthioadenosine <-> Adenine + 5-Methylthio-D-ribose in the cytosol. Methylthioadenosine methylthioribohydrolase (EC 3.2.2.9, 3.2.2.16), encoded by BCPNCO_10870.
- H2O + 5'-Deoxyadenosine <-> Adenine + 5'-deoxyribose in the cytosol. 5'-deoxyadenosine nuclosidase (EC 3.2.2.9), encoded by BCPNCO_10870.
- H2O + 5'-Deoxyadenosine <-> Adenine + 5-Deoxy-D-ribose in the cytosol. 5'-deoxyadenosine nuclosidase (EC 3.2.2.9), encoded by BCPNCO_10870.